Transport, Inner Membrane in an organism or community that the file does not name (part 2 of 3)
Subsystem of ecoli_ed1a (areias03/areias03.github.io), a genome-scale metabolic model of an organism or community that the file does not name. It holds 350 reactions and 314 genes.
The model file names no subsystems; reactions are grouped by the subsystem or pathway that their identifiers have in BiGG, VMH, KEGG or MetaCyc, so a group may be only a fragment of its pathway.

121. D-galactarte transport via proton symport, reversible (periplasm)
   D-Galactarate [periplasm] + H+ [periplasm] → D-Galactarate [cytosol] + H+ [cytosol]
   Genes: WP_000097082.1 or WP_012601648.1

122. Galactitol transport via PEP:Pyr PTS (periplasm)
   Galactitol [periplasm] + Phosphoenolpyruvate [cytosol] → Galactitol 1-phosphate [cytosol] + Pyruvate [cytosol]
   Genes: WP_000487600.1 and WP_000623142.1

123. D-galacturonate transport via proton symport, reversible (periplasm)
   D-Galacturonate [periplasm] + H+ [periplasm] → D-Galacturonate [cytosol] + H+ [cytosol]
   Genes: WP_000217859.1 or WP_001033605.1 or (WP_000645961.1 and WP_024185522.1)

124. D-galactose transport via ABC system (periplasm), EC 3.6.3.17
   ATP [cytosol] + D-Galactose [periplasm] + H2O [cytosol] → ADP [cytosol] + D-Galactose [cytosol] + H+ [cytosol] + Phosphate [cytosol]
   Genes: WP_000205839.1 or WP_000255034.1 or WP_000265933.1 or (WP_000205839.1 and WP_000265933.1) or (WP_001036964.1 and WP_001275119.1) or (WP_000255034.1 and WP_001036964.1 and WP_001275119.1)

125. D-galactose transport in via proton symport (periplasm)
   D-Galactose [periplasm] + H+ [periplasm] → D-Galactose [cytosol] + H+ [cytosol]
   Genes: WP_001112301.1

126. D-Glucosamine 6-phosphate transport via phosphate antiport (periplasm)
   D-Glucosamine 6-phosphate [periplasm] + 2 Phosphate [cytosol] → D-Glucosamine 6-phosphate [cytosol] + 2 Phosphate [periplasm]
   Genes: WP_000879194.1

127. D-glucosamine transport via PEP:Pyr PTS (periplasm)
   D-Glucosamine [periplasm] + Phosphoenolpyruvate [cytosol] → D-Glucosamine 6-phosphate [cytosol] + Pyruvate [cytosol]
   Genes: (WP_000406332.1 and WP_000437896.1 and WP_000487600.1 and WP_001027853.1) or (WP_000150552.1 and WP_000228655.1 and WP_000406926.1 and WP_000487600.1 and WP_000623142.1)

128. D-gluconate transport via proton symport, reversible (periplasm)
   D-Gluconate [periplasm] + H+ [periplasm] → D-Gluconate [cytosol] + H+ [cytosol]
   Genes: WP_000210122.1 or WP_000556036.1 or WP_001131758.1

129. D-glucarate transport via proton symport, reversible (periplasm)
   D-Glucarate [periplasm] + H+ [periplasm] → D-Glucarate [cytosol] + H+ [cytosol]
   Genes: WP_000097082.1 or WP_012601648.1

130. D-glucuronate transport via proton symport, reversible (periplasm)
   D-Glucuronate [periplasm] + H+ [periplasm] → D-Glucuronate [cytosol] + H+ [cytosol]
   Genes: WP_000217859.1 or WP_001033605.1 or WP_001166049.1 or (WP_000645961.1 and WP_024185522.1)

131. D-glucose transport via ABC system (periplasm), EC 3.6.3.17
   ATP [cytosol] + D-Glucose [periplasm] + H2O [cytosol] → ADP [cytosol] + D-Glucose [cytosol] + H+ [cytosol] + Phosphate [cytosol]
   Genes: WP_000255034.1 or (WP_001036964.1 and WP_001275119.1) or (WP_000255034.1 and WP_001036964.1 and WP_001275119.1)

132. D-glucose transport via PEP:Pyr PTS (periplasm)
   D-Glucose [periplasm] + Phosphoenolpyruvate [cytosol] → D-Glucose 6-phosphate [cytosol] + Pyruvate [cytosol]
   Genes: (WP_000487600.1 and WP_000522247.1) or (WP_000475719.1 and WP_000487600.1 and WP_000522247.1) or (WP_000487600.1 and WP_000522247.1 and WP_000623142.1) or (WP_000125605.1 and WP_000487600.1 and WP_000522247.1 and WP_000623142.1) or (WP_000406332.1 and WP_000437896.1 and WP_000487600.1 and WP_001027853.1) or (WP_000475719.1 and WP_000487600.1 and WP_000522247.1 and WP_000623142.1) or (WP_000150552.1 and WP_000228655.1 and WP_000406926.1 and WP_000487600.1 and WP_000623142.1)

133. D-glucose transport in via proton symport (periplasm)
   D-Glucose [periplasm] + H+ [periplasm] → D-Glucose [cytosol] + H+ [cytosol]
   Genes: WP_001112301.1

134. L-glutamine transport via ABC system (periplasm), EC 3.6.3.21
   ATP [cytosol] + L-Glutamine [periplasm] + H2O [cytosol] → ADP [cytosol] + L-Glutamine [cytosol] + H+ [cytosol] + Phosphate [cytosol]
   Genes: WP_000569080.1 and WP_000843864.1 and WP_001159065.1

135. L-glutamate transport via ABC system (periplasm), EC 3.6.3.21
   ATP [cytosol] + L-Glutamate [periplasm] + H2O [cytosol] → ADP [cytosol] + L-Glutamate [cytosol] + H+ [cytosol] + Phosphate [cytosol]
   Genes: (WP_000020941.1 and WP_000272824.1 and WP_001467918.1) or (WP_000020941.1 and WP_000272824.1 and WP_000631388.1 and WP_001467918.1) or (WP_000078329.1 and WP_000738586.1 and WP_012601770.1 and WP_012601771.1)

136. 4-aminobutyrate/glutamate antiport (periplasm)
   4-Aminobutanoate [cytosol] + L-Glutamate [periplasm] ⇌ 4-Aminobutanoate [periplasm] + L-Glutamate [cytosol]
   Genes: WP_000246011.1

137. 4-aminobutyrate transport in via proton symport (periplasm)
   4-Aminobutanoate [periplasm] + H+ [periplasm] → 4-Aminobutanoate [cytosol] + H+ [cytosol]
   Genes: WP_001298180.1

138. L-glutamate transport via proton symport, reversible (periplasm)
   L-Glutamate [periplasm] + H+ [periplasm] → L-Glutamate [cytosol] + H+ [cytosol]
   Genes: WP_000789583.1

139. Na+/glutamate symport (periplasm)
   L-Glutamate [periplasm] + Sodium [periplasm] → L-Glutamate [cytosol] + Sodium [cytosol]
   Genes: WP_000468827.1

140. Glyceraldehyde facilitated diffusion (periplasm)
   D-Glyceraldehyde [periplasm] ⇌ D-Glyceraldehyde [cytosol]
   Genes: WP_000084268.1

141. Sn-Glycerol 2-phosphate transport via ABC system (periplasm)
   ATP [cytosol] + Glycerol 2-phosphate [periplasm] + H2O [cytosol] → ADP [cytosol] + Glycerol 2-phosphate [cytosol] + H+ [cytosol] + Phosphate [cytosol]
   Genes: WP_000099282.1 and WP_000572183.1 and WP_000803580.1 and WP_000907827.1

142. Sn-Glycerol 3-phosphate transport via ABC system (periplasm), EC 3.6.3.20
   ATP [cytosol] + Glycerol 3-phosphate [periplasm] + H2O [cytosol] → ADP [cytosol] + Glycerol 3-phosphate [cytosol] + H+ [cytosol] + Phosphate [cytosol]
   Genes: (WP_000078835.1 and WP_001080777.1) or (WP_000099282.1 and WP_000803580.1 and WP_000907827.1) or (WP_000099282.1 and WP_000572183.1 and WP_000803580.1 and WP_000907827.1)

143. Glycerol-3-phosphate : phosphate antiporter (periplasm)
   Glycerol 3-phosphate [periplasm] + Phosphate [cytosol] → Glycerol 3-phosphate [cytosol] + Phosphate [periplasm]
   Genes: WP_000948732.1

144. D-glycerate transport via proton symport, reversible (periplasm)
   (R)-Glycerate [periplasm] + H+ [periplasm] → (R)-Glycerate [cytosol] + H+ [cytosol]
   Genes: WP_000097082.1

145. Glycolate transport via proton symport, reversible (periplasm)
   Glycolate [periplasm] + H+ [periplasm] → Glycolate [cytosol] + H+ [cytosol]
   Genes: WP_000259280.1 or WP_001297977.1

146. Glycolate transport via sodium symport (periplasm)
   Glycolate [periplasm] + Sodium [periplasm] → Glycolate [cytosol] + Sodium [cytosol]
   Genes: WP_000832549.1

147. Glycerol transport via channel (periplasm)
   Glycerol [cytosol] ⇌ Glycerol [periplasm]
   Genes: WP_000084268.1 (can also be spontaneous)

148. Guanine transport in via proton symport (periplasm)
   Guanine [periplasm] + H+ [periplasm] → Guanine [cytosol] + H+ [cytosol]
   Genes: WP_012601796.1

149. Guanine transport via diffusion (periplasm)
   Guanine [periplasm] ⇌ Guanine [cytosol]
   Genes: WP_000012143.1 or WP_000106892.1

150. H2O transport via diffusion (periplasm)
   H2O [periplasm] ⇌ H2O [cytosol]
   Genes: WP_012601376.1 (can also be spontaneous)

151. H2s transport (periplasm)
   Hydrogen sulfide [cytosol] → Hydrogen sulfide [periplasm]
   Genes: none (spontaneous)

152. Hydrogen transport diffusion (periplasm)
   Hydrogen [periplasm] ⇌ Hydrogen [cytosol]
   Genes: none (spontaneous)

153. 3-hydroxycinnamic acid transport via proton symport, reversible (periplasm)
   3-hydroxycinnamic acid [periplasm] + H+ [periplasm] → 3-hydroxycinnamic acid [cytosol] + H+ [cytosol]
   Genes: WP_000107638.1

154. Hexanoate transport via proton symport, reversible (periplasm)
   H+ [periplasm] + Hexanoate (n-C6:0) [periplasm] → H+ [cytosol] + Hexanoate (n-C6:0) [cytosol]
   Genes: WP_000580278.1

155. Mercury  Hg2  transport via diffusion  periplasm to cytoplasm
   Mercury charged 2 [periplasm] → Mercury charged 2 [cytosol]

156. L-histidine transport via ABC system (periplasm), EC 3.6.3.21
   ATP [cytosol] + H2O [cytosol] + L-Histidine [periplasm] → ADP [cytosol] + H+ [cytosol] + L-Histidine [cytosol] + Phosphate [cytosol]
   Genes: (WP_000569958.1 and WP_000737621.1 and WP_001293612.1) or (WP_000078329.1 and WP_000738586.1 and WP_012601770.1 and WP_012601771.1) or (WP_000569958.1 and WP_000737621.1 and WP_000965518.1 and WP_001293612.1)

157. L-histidine reversible transport via proton symport (periplasm)
   H+ [periplasm] + L-Histidine [periplasm] → H+ [cytosol] + L-Histidine [cytosol]
   Genes: WP_000399017.1 or WP_001298004.1

158. L-homoserineserine efflux via proton symport
   H+ [periplasm] + L-Homoserine [cytosol] → H+ [cytosol] + L-Homoserine [periplasm]
   Genes: WP_000171710.1

159. 3-(3-hydroxyphenyl)propionate transport via proton symport, reversible (periplasm)
   3-(3-hydroxy-phenyl)propionate [periplasm] + H+ [periplasm] → 3-(3-hydroxy-phenyl)propionate [cytosol] + H+ [cytosol]
   Genes: WP_000107638.1

160. Hypoxanthine transport (periplasm)
   Hypoxanthine [periplasm] ⇌ Hypoxanthine [cytosol]
   Genes: WP_000012143.1 or WP_000106892.1

161. Citrate transport via sodium symport  periplasm
   Isocitrate [periplasm] + Sodium [periplasm] → Isocitrate [cytosol] + Sodium [cytosol]
   Genes: WP_000463029.1 and WP_000589804.1

162. Isocitrate transport in via proton symport
   H+ [periplasm] + Isocitrate [periplasm] → H+ [cytosol] + Isocitrate [cytosol]
   Genes: WP_000125464.1

163. Isocitrate transport periplasm
   Isocitrate [periplasm] → Isocitrate [cytosol]
   Genes: WP_000463029.1 and WP_000589804.1

164. Indole transport via proton symport, irreversible (periplasm)
   H+ [periplasm] + Indole [periplasm] → H+ [cytosol] + Indole [cytosol]
   Genes: WP_001538394.1 or WP_023151106.1 or (WP_000024852.1 and WP_023151106.1) or (WP_000160349.1 and WP_000735287.1) or (WP_001273261.1 and WP_023151106.1) or (WP_000160349.1 and WP_000735287.1 and WP_001273261.1)

165. Indole transport via proton symport, reversible (periplasm)
   H+ [periplasm] + Indole [periplasm] → H+ [cytosol] + Indole [cytosol]
   Genes: WP_000224361.1

166. Na+/myo-inositol symporter (periplasm)
   Myo-Inositol [periplasm] + Sodium [periplasm] → Myo-Inositol [cytosol] + Sodium [cytosol]
   Genes: WP_001087176.1

167. Isethionate transport via ABC system (periplasm)
   ATP [cytosol] + H2O [cytosol] + Isethionic acid [periplasm] → ADP [cytosol] + H+ [cytosol] + Isethionic acid [cytosol] + Phosphate [cytosol]
   Genes: WP_001226260.1 or WP_012601405.1 or (WP_001090489.1 and WP_001226260.1) or (WP_001226260.1 and WP_012601405.1) or (WP_000114575.1 and WP_000939358.1 and WP_001018401.1) or (WP_001090489.1 and WP_001226260.1 and WP_012601405.1)

168. L-alanyl-D-glutamate transport in via proton symport (periplasm)
   L-alanine-D-glutamate [periplasm] + H+ [periplasm] → L-alanine-D-glutamate [cytosol] + H+ [cytosol]
   Genes: WP_000100937.1 or WP_000856826.1 or WP_001032720.1 or WP_001098636.1

169. L-alanyl-L-glutamate transport in via proton symport (periplasm)
   L-alanine-L-glutamate [periplasm] + H+ [periplasm] → L-alanine-L-glutamate [cytosol] + H+ [cytosol]
   Genes: WP_000100937.1 or WP_000856826.1 or WP_001032720.1 or WP_001098636.1

170. Lipoate transport via proton symport (periplasm)
   H+ [periplasm] + Lipoate [periplasm] → H+ [cytosol] + Lipoate [cytosol]

171. L-Lyxose transport via proton symport (periplasm)
   H+ [periplasm] + L-Lyxose [periplasm] → H+ [cytosol] + L-Lyxose [cytosol]
   Genes: WP_000063507.1

172. L-lactate reversible transport via proton symport (periplasm)
   H+ [periplasm] + L-Lactate [periplasm] → H+ [cytosol] + L-Lactate [cytosol]
   Genes: WP_000259280.1 or WP_001297977.1

173. D-Malate transport via proton symport (2 H) (periplasm)
   2 H+ [periplasm] + D-Malate [periplasm] → 2 H+ [cytosol] + D-Malate [cytosol]
   Genes: WP_000858214.1

174. Maltohexaose transport via ABC system (periplasm)
   ATP [cytosol] + H2O [cytosol] + Maltohexaose [periplasm] → ADP [cytosol] + H+ [cytosol] + Maltohexaose [cytosol] + Phosphate [cytosol]
   Genes: (WP_000078835.1 and WP_001252071.1) or (WP_000695389.1 and WP_001252071.1 and WP_001314343.1 and WP_012601826.1)

175. Maltopentaose transport via ABC system (periplasm)
   ATP [cytosol] + H2O [cytosol] + Maltopentaose [periplasm] → ADP [cytosol] + H+ [cytosol] + Maltopentaose [cytosol] + Phosphate [cytosol]
   Genes: (WP_000078835.1 and WP_001252071.1) or (WP_000695389.1 and WP_001252071.1 and WP_001314343.1 and WP_012601826.1)

176. Maltotriose transport via ABC system (periplasm), EC 3.6.3
   ATP [cytosol] + H2O [cytosol] + Maltotriose [periplasm] → ADP [cytosol] + H+ [cytosol] + Maltotriose [cytosol] + Phosphate [cytosol]
   Genes: (WP_000078835.1 and WP_001252071.1) or (WP_000695389.1 and WP_001252071.1 and WP_001314343.1 and WP_012601826.1)

177. Maltotetraose transport via ABC system (periplasm), EC 3.6.3
   ATP [cytosol] + H2O [cytosol] + Maltotetraose [periplasm] → ADP [cytosol] + H+ [cytosol] + Maltotetraose [cytosol] + Phosphate [cytosol]
   Genes: (WP_000078835.1 and WP_001252071.1) or (WP_000695389.1 and WP_001252071.1 and WP_001314343.1 and WP_012601826.1)

178. Maltose transport via ABC system (periplasm), EC 3.6.3.19
   ATP [cytosol] + H2O [cytosol] + Maltose [periplasm] → ADP [cytosol] + H+ [cytosol] + Maltose [cytosol] + Phosphate [cytosol]
   Genes: (WP_000078835.1 and WP_001252071.1) or (WP_000695389.1 and WP_001252071.1 and WP_001314343.1 and WP_012601826.1)

179. Maltose transport via PEP:Pyr PTS (periplasm)
   Maltose [periplasm] + Phosphoenolpyruvate [cytosol] → Maltose 6'-phosphate [cytosol] + Pyruvate [cytosol]
   Genes: (WP_000487600.1 and WP_000522247.1) or (WP_000487600.1 and WP_000522247.1 and WP_000623142.1) or (WP_000125605.1 and WP_000487600.1 and WP_000522247.1 and WP_000623142.1)

180. Malate transport via proton symport (2 H) (periplasm)
   2 H+ [periplasm] + L-Malate [periplasm] → 2 H+ [cytosol] + L-Malate [cytosol]
   Genes: WP_000858214.1

181. Malate transport via proton symport (3 H) (periplasm)
   3 H+ [periplasm] + L-Malate [periplasm] → 3 H+ [cytosol] + L-Malate [cytosol]
   Genes: WP_000899522.1 or WP_000961959.1

182. Mannose-6-phosphate transport via phosphate antiport (periplasm)
   D-Mannose 6-phosphate [periplasm] + 2 Phosphate [cytosol] → D-Mannose 6-phosphate [cytosol] + 2 Phosphate [periplasm]
   Genes: WP_000879194.1

183. 2-O-alpha-mannosyl-D-glycerate transport via PEP:Pyr PTS (periplasm)
   2(alpha-D-Mannosyl)-D-glycerate [periplasm] + Phosphoenolpyruvate [cytosol] → 2(alpha-D-Mannosyl-6-phosphate)-D-glycerate [cytosol] + Pyruvate [cytosol]
   Genes: (WP_000487600.1 and WP_000623142.1) or (WP_000183674.1 and WP_000487600.1 and WP_000623142.1)

184. D-mannose transport via PEP:Pyr PTS (periplasm)
   D-Mannose [periplasm] + Phosphoenolpyruvate [cytosol] → D-Mannose 6-phosphate [cytosol] + Pyruvate [cytosol]
   Genes: (WP_000406332.1 and WP_000437896.1 and WP_000487600.1 and WP_001027853.1) or (WP_000150552.1 and WP_000228655.1 and WP_000406926.1 and WP_000487600.1 and WP_000623142.1)

185. Methanol reversible transport via diffusion (periplasm)
   Methanol [periplasm] ⇌ Methanol [cytosol]
   Genes: none (spontaneous)

186. D-methionine transport via ABC system (periplasm)
   ATP [cytosol] + H2O [cytosol] + D-Methionine [periplasm] → ADP [cytosol] + H+ [cytosol] + D-Methionine [cytosol] + Phosphate [cytosol]
   Genes: WP_000617723.1 or (WP_000593994.1 and WP_000874226.1) or (WP_000617723.1 and WP_001294595.1) or (WP_000593994.1 and WP_000874226.1 and WP_001294595.1)

187. 1-O-methyl-Beta-D-glucuronate transport via proton symport (periplasm)
   H+ [periplasm] + 1-O-methyl-Beta-D-glucuronate [periplasm] → H+ [cytosol] + 1-O-methyl-Beta-D-glucuronate [cytosol]
   Genes: WP_001075831.1

188. Magnesium transport in via proton symport (periplasm)
   H+ [periplasm] + Magnesium [periplasm] → H+ [cytosol] + Magnesium [cytosol]
   Genes: WP_000387388.1

189. Mannitol transport via PEP:Pyr PTS (periplasm)
   D-Mannitol [periplasm] + Phosphoenolpyruvate [cytosol] → D-Mannitol 1-phosphate [cytosol] + Pyruvate [cytosol]
   Genes: WP_000487600.1 or (WP_000093271.1 and WP_000487600.1 and WP_000623142.1) or (WP_000428784.1 and WP_000487600.1 and WP_000623142.1 and WP_001236710.1) or (WP_000196936.1 and WP_000216207.1 and WP_000487600.1 and WP_000573324.1 and WP_000623142.1)

190. Methanesulfonate transport via ABC system (periplasm)
   ATP [cytosol] + H2O [cytosol] + Methanesulfonate [periplasm] → ADP [cytosol] + H+ [cytosol] + Methanesulfonate [cytosol] + Phosphate [cytosol]
   Genes: WP_001226260.1 or WP_012601405.1 or (WP_001090489.1 and WP_001226260.1) or (WP_001226260.1 and WP_012601405.1) or (WP_001090489.1 and WP_001226260.1 and WP_012601405.1)

191. Passive diffusion
   M-Xylene [periplasm] ⇌ M-Xylene [cytosol]

192. Nicotinic acid uptake (periplasm)
   Nicotinate [periplasm] → Nicotinate [cytosol]

193. Ammonia transport out via proton antiport
   H+ [periplasm] + Ammonium [cytosol] → H+ [cytosol] + Ammonium [periplasm]
   Genes: WP_000340206.1

194. NMN permease (periplasm)
   NMN [periplasm] → NMN [cytosol]
   Genes: WP_000345406.1

195. Nitrate transport in via proton symport (periplasm)
   H+ [periplasm] + Nitrate [periplasm] → H+ [cytosol] + Nitrate [cytosol]
   Genes: WP_001251630.1

196. Oxaloacetate transport via proton symport 2 H  periplasm
   2 H+ [periplasm] + Oxaloacetate [periplasm] → 2 H+ [cytosol] + Oxaloacetate [cytosol]
   Genes: WP_000858214.1

197. Orotate transport via proton symport (2 H) (periplasm)
   2 H+ [periplasm] + Orotate [periplasm] → 2 H+ [cytosol] + Orotate [cytosol]
   Genes: WP_000858214.1

198. Phosphatidate transport via ABC system (n-C12:0, periplasm)
   ATP [cytosol] + H2O [cytosol] + 1,2-didodecanoyl-sn-glycerol 3-phosphate [cytosol] → ADP [cytosol] + H+ [cytosol] + 1,2-didodecanoyl-sn-glycerol 3-phosphate [periplasm] + Phosphate [cytosol]
   Genes: WP_000551259.1 or WP_001235631.1

199. Phosphatidate transport via ABC system (n-C14:0, periplasm)
   ATP [cytosol] + H2O [cytosol] + 1,2-ditetradecanoyl-sn-glycerol 3-phosphate [cytosol] → ADP [cytosol] + H+ [cytosol] + 1,2-ditetradecanoyl-sn-glycerol 3-phosphate [periplasm] + Phosphate [cytosol]
   Genes: WP_000551259.1 or WP_001235631.1

200. Phosphatidate transport via ABC system (n-C14:1, periplasm)
   ATP [cytosol] + H2O [cytosol] + 1,2-ditetradec-7-enoyl-sn-glycerol 3-phosphate [cytosol] → ADP [cytosol] + H+ [cytosol] + 1,2-ditetradec-7-enoyl-sn-glycerol 3-phosphate [periplasm] + Phosphate [cytosol]
   Genes: WP_000551259.1 or WP_001235631.1

201. Phosphatidate transport via ABC system (n-C16:0, periplasm)
   ATP [cytosol] + H2O [cytosol] + 1,2-dihexadecanoyl-sn-glycerol 3-phosphate [cytosol] → ADP [cytosol] + H+ [cytosol] + 1,2-dihexadecanoyl-sn-glycerol 3-phosphate [periplasm] + Phosphate [cytosol]
   Genes: WP_000551259.1 or WP_001235631.1

202. Phosphatidate transport via ABC system (n-C16:1, periplasm)
   ATP [cytosol] + H2O [cytosol] + 1,2-dihexadec-9-enoyl-sn-glycerol 3-phosphate [cytosol] → ADP [cytosol] + H+ [cytosol] + 1,2-dihexadec-9-enoyl-sn-glycerol 3-phosphate [periplasm] + Phosphate [cytosol]
   Genes: WP_000551259.1 or WP_001235631.1

203. Phosphatidate transport via ABC system (n-C18:0, periplasm)
   ATP [cytosol] + H2O [cytosol] + 1,2-dioctadecanoyl-sn-glycerol 3-phosphate [cytosol] → ADP [cytosol] + H+ [cytosol] + 1,2-dioctadecanoyl-sn-glycerol 3-phosphate [periplasm] + Phosphate [cytosol]
   Genes: WP_000551259.1 or WP_001235631.1

204. Phosphatidate transport via ABC system (n-C18:1, periplasm)
   ATP [cytosol] + H2O [cytosol] + 1,2-dioctadec-11-enoyl-sn-glycerol 3-phosphate [cytosol] → ADP [cytosol] + H+ [cytosol] + 1,2-dioctadec-11-enoyl-sn-glycerol 3-phosphate [periplasm] + Phosphate [cytosol]
   Genes: WP_000551259.1 or WP_001235631.1

205. Phosphatidylethanolamine transport via ABC system (n-C12:0, periplasm)
   ATP [cytosol] + H2O [cytosol] + Phosphatidylethanolamine (didodecanoyl, n-C12:0) [cytosol] → ADP [cytosol] + H+ [cytosol] + Phosphatidylethanolamine (didodecanoyl, n-C12:0) [periplasm] + Phosphate [cytosol]
   Genes: WP_000551259.1 or WP_001235631.1

206. Phosphatidylethanolamine transport via ABC system (n-C14:0, periplasm)
   ATP [cytosol] + H2O [cytosol] + Phosphatidylethanolamine (ditetradecanoyl, n-C14:0) [cytosol] → ADP [cytosol] + H+ [cytosol] + Phosphatidylethanolamine (ditetradecanoyl, n-C14:0) [periplasm] + Phosphate [cytosol]
   Genes: WP_000551259.1 or WP_001235631.1

207. Phosphatidylethanolamine transport via ABC system (n-C14:1, periplasm)
   ATP [cytosol] + H2O [cytosol] + Phosphatidylethanolamine (ditetradec-7-enoyl, n-C14:1) [cytosol] → ADP [cytosol] + H+ [cytosol] + Phosphatidylethanolamine (ditetradec-7-enoyl, n-C14:1) [periplasm] + Phosphate [cytosol]
   Genes: WP_000551259.1 or WP_001235631.1

208. Phosphatidylethanolamine transport via ABC system (n-C16:0, periplasm)
   ATP [cytosol] + H2O [cytosol] + Phosphatidylethanolamine (dihexadecanoyl, n-C16:0) [cytosol] → ADP [cytosol] + H+ [cytosol] + Phosphatidylethanolamine (dihexadecanoyl, n-C16:0) [periplasm] + Phosphate [cytosol]
   Genes: WP_000551259.1 or WP_001235631.1

209. Phosphatidylethanolamine transport via ABC system (n-C16:1, periplasm)
   ATP [cytosol] + H2O [cytosol] + Phosphatidylethanolamine (dihexadec-9enoyl, n-C16:1) [cytosol] → ADP [cytosol] + H+ [cytosol] + Phosphatidylethanolamine (dihexadec-9enoyl, n-C16:1) [periplasm] + Phosphate [cytosol]
   Genes: WP_000551259.1 or WP_001235631.1

210. Phosphatidylethanolamine transport via ABC system (n-C18:0, periplasm)
   ATP [cytosol] + H2O [cytosol] + Phosphatidylethanolamine (dioctadecanoyl, n-C18:0) [cytosol] → ADP [cytosol] + H+ [cytosol] + Phosphatidylethanolamine (dioctadecanoyl, n-C18:0) [periplasm] + Phosphate [cytosol]
   Genes: WP_000551259.1 or WP_001235631.1

211. Phosphatidylethanolamine transport via ABC system (n-C18:1, periplasm)
   ATP [cytosol] + H2O [cytosol] + Phosphatidylethanolamine (dioctadec-11-enoyl, n-C18:1) [cytosol] → ADP [cytosol] + H+ [cytosol] + Phosphatidylethanolamine (dioctadec-11-enoyl, n-C18:1) [periplasm] + Phosphate [cytosol]
   Genes: WP_000551259.1 or WP_001235631.1

212. Phosphatidylglycerol transport via ABC system (n-C12:0, periplasm)
   ATP [cytosol] + H2O [cytosol] + Phosphatidylglycerol (didodecanoyl, n-C12:0) [cytosol] → ADP [cytosol] + H+ [cytosol] + Phosphatidylglycerol (didodecanoyl, n-C12:0) [periplasm] + Phosphate [cytosol]
   Genes: WP_000551259.1 or WP_001235631.1

213. Phosphatidylglycerol transport via ABC system (n-C14:0, periplasm)
   ATP [cytosol] + H2O [cytosol] + Phosphatidylglycerol (ditetradecanoyl, n-C14:0) [cytosol] → ADP [cytosol] + H+ [cytosol] + Phosphatidylglycerol (ditetradecanoyl, n-C14:0) [periplasm] + Phosphate [cytosol]
   Genes: WP_000551259.1 or WP_001235631.1

214. Phosphatidylglycerol transport via ABC system (n-C14:1, periplasm)
   ATP [cytosol] + H2O [cytosol] + Phosphatidylglycerol (ditetradec-7-enoyl, n-C14:1) [cytosol] → ADP [cytosol] + H+ [cytosol] + Phosphatidylglycerol (ditetradec-7-enoyl, n-C14:1) [periplasm] + Phosphate [cytosol]
   Genes: WP_000551259.1 or WP_001235631.1

215. Phosphatidylglycerol transport via ABC system (n-C16:0, periplasm)
   ATP [cytosol] + H2O [cytosol] + Phosphatidylglycerol (dihexadecanoyl, n-C16:0) [cytosol] → ADP [cytosol] + H+ [cytosol] + Phosphatidylglycerol (dihexadecanoyl, n-C16:0) [periplasm] + Phosphate [cytosol]
   Genes: WP_000551259.1 or WP_001235631.1

216. Phosphatidylglycerol transport via ABC system (n-C16:1, periplasm)
   ATP [cytosol] + H2O [cytosol] + Phosphatidylglycerol (dihexadec-9-enoyl, n-C16:1) [cytosol] → ADP [cytosol] + H+ [cytosol] + Phosphatidylglycerol (dihexadec-9-enoyl, n-C16:1) [periplasm] + Phosphate [cytosol]
   Genes: WP_000551259.1 or WP_001235631.1

217. Phosphatidylglycerol transport via ABC system (n-C18:0, periplasm)
   ATP [cytosol] + H2O [cytosol] + Phosphatidylglycerol (dioctadecanoyl, n-C18:0) [cytosol] → ADP [cytosol] + H+ [cytosol] + Phosphatidylglycerol (dioctadecanoyl, n-C18:0) [periplasm] + Phosphate [cytosol]
   Genes: WP_000551259.1 or WP_001235631.1

218. Phosphatidylglycerol transport via ABC system (n-C18:1, periplasm)
   ATP [cytosol] + H2O [cytosol] + Phosphatidylglycerol (dioctadec-11-enoyl, n-C18:1) [cytosol] → ADP [cytosol] + H+ [cytosol] + Phosphatidylglycerol (dioctadec-11-enoyl, n-C18:1) [periplasm] + Phosphate [cytosol]
   Genes: WP_000551259.1 or WP_001235631.1

219. Phosphatidylglycerophosphate transport via ABC system (n-C12:0, periplasm)
   ATP [cytosol] + H2O [cytosol] + Phosphatidylglycerophosphate (didodecanoyl, n-C12:0) [cytosol] → ADP [cytosol] + H+ [cytosol] + Phosphatidylglycerophosphate (didodecanoyl, n-C12:0) [periplasm] + Phosphate [cytosol]
   Genes: WP_000551259.1 or WP_001235631.1

220. Phosphatidylglycerophosphate transport via ABC system (n-C14:0, periplasm)
   ATP [cytosol] + H2O [cytosol] + Phosphatidylglycerophosphate (ditetradecanoyl, n-C14:0) [cytosol] → ADP [cytosol] + H+ [cytosol] + Phosphatidylglycerophosphate (ditetradecanoyl, n-C14:0) [periplasm] + Phosphate [cytosol]
   Genes: WP_000551259.1 or WP_001235631.1

221. Phosphatidylglycerophosphate transport via ABC system (n-C14:1, periplasm)
   ATP [cytosol] + H2O [cytosol] + Phosphatidylglycerophosphate (ditetradec-7-enoyl, n-C14:1) [cytosol] → ADP [cytosol] + H+ [cytosol] + Phosphatidylglycerophosphate (ditetradec-7-enoyl, n-C14:1) [periplasm] + Phosphate [cytosol]
   Genes: WP_000551259.1 or WP_001235631.1

222. Phosphatidylglycerophosphate transport via ABC system (n-C16:0, periplasm)
   ATP [cytosol] + H2O [cytosol] + Phosphatidylglycerophosphate (dihexadecanoyl, n-C16:0) [cytosol] → ADP [cytosol] + H+ [cytosol] + Phosphatidylglycerophosphate (dihexadecanoyl, n-C16:0) [periplasm] + Phosphate [cytosol]
   Genes: WP_000551259.1 or WP_001235631.1

223. Phosphatidylglycerophosphate transport via ABC system (n-C16:1, periplasm)
   ATP [cytosol] + H2O [cytosol] + Phosphatidylglycerophosphate (dihexadec-9-enoyl, n-C16:1) [cytosol] → ADP [cytosol] + H+ [cytosol] + Phosphatidylglycerophosphate (dihexadec-9-enoyl, n-C16:1) [periplasm] + Phosphate [cytosol]
   Genes: WP_000551259.1 or WP_001235631.1

224. Phosphatidylglycerophosphate transport via ABC system (n-C18:0, periplasm)
   ATP [cytosol] + H2O [cytosol] + Phosphatidylglycerophosphate (dioctadecanoyl, n-C18:0) [cytosol] → ADP [cytosol] + H+ [cytosol] + Phosphatidylglycerophosphate (dioctadecanoyl, n-C18:0) [periplasm] + Phosphate [cytosol]
   Genes: WP_000551259.1 or WP_001235631.1

225. Phosphatidylglycerophosphate transport via ABC system (n-C18:1, periplasm)
   ATP [cytosol] + H2O [cytosol] + Phosphatidylglycerophosphate (dioctadec-11-enoyl, n-C18:1) [cytosol] → ADP [cytosol] + H+ [cytosol] + Phosphatidylglycerophosphate (dioctadec-11-enoyl, n-C18:1) [periplasm] + Phosphate [cytosol]
   Genes: WP_000551259.1 or WP_001235631.1

226. Pantothenate sodium symporter (periplasm)
   Sodium [periplasm] + (R)-Pantothenate [periplasm] → Sodium [cytosol] + (R)-Pantothenate [cytosol]
   Genes: WP_001175718.1

227. Na+/Propionate symporter (periplasm)
   Sodium [periplasm] + Propionate (n-C3:0) [periplasm] → Sodium [cytosol] + Propionate (n-C3:0) [cytosol]
   Genes: WP_001018500.1

228. L-Prolinylglycine (Pro-Gly) transport via ABC system (periplasm)
   ATP [cytosol] + H2O [cytosol] + L-Prolinylglycine [periplasm] → ADP [cytosol] + H+ [cytosol] + Phosphate [cytosol] + L-Prolinylglycine [cytosol]
   Genes: (WP_000117651.1 and WP_000132445.1 and WP_000573407.1 and WP_001146163.1) or (WP_000132445.1 and WP_000573407.1 and WP_001146163.1 and WP_001250202.1) or (WP_000084677.1 and WP_000103580.1 and WP_000938859.1 and WP_001196477.1 and WP_001222871.1) or (WP_000117651.1 and WP_000132445.1 and WP_000573407.1 and WP_001146163.1 and WP_001250202.1)